One subsystem of AGORA2 Salmonella enterica subsp enterica serovar Saintpaul str SARA23, a genome-scale metabolic model of Salmonella enterica subsp enterica serovar Saintpaul str SARA23, version 2.01: 38 reactions and 40 genes.

1. R07384
   CMP + 2 H+ + Plasmenylethanolamine <-> 1-Alkenyl-2-acylglycerol + CDP-ethanolamine(1-)  (cytosol)
   Genes: SESPA_RS09560 or WP_000964141.1

2. Ethanolamine ammonia-lyase, EC 4.3.1.7
   Ethanolamine -> Acetaldehyde + Ammonium  (cytosol)
   Genes: (SESPA_RS20390 or WP_000769989.1) or (WP_000372354.1 or SESPA_RS20385) or (SESPA_RS14405 or WP_000423763.1)

3. Ethanolamine phosphorylase, EC 4.99.1.-
   Ethanolamine + phosphate -> (2-Aminoethyl)phosphonate + Hydrogen peroxide  (cytosol)
   Genes: SESPA_RS18315 or SESPA_RS24740

4. glucosamine-1-phosphate N-acetyltransferase, EC 2.3.1.157
   Acetyl-CoA + D-Glucosamine 1-phosphate -> N-Acetyl-D-glucosamine 1-phosphate + CoA + H+  (cytosol)
   Genes: 439846.4.4371_5_4.peg

5. glutamine synthetase (uaaAgld), EC 6.3.1.2
   ATP + Ammonium + Undecaprenyl-diphospho-N-acetylmuramoyl-(N-acetylglucosamine)-L-alanyl-D-glutamyl-L-lysyl-D-alanyl-D-alanine -> ADP + H+ + phosphate + Undecaprenyl-diphospho-N-acetylmuramoyl-(N-acetylglucosamine)-L-alanyl-D-glutaminyl-L-lysyl-D-alanyl-D-alanine  (cytosol)
   Genes: SESPA_RS27200

6. Hexadecanoyl(palmitoyl)-glycerol-3-phosphate O-acyltransferase
   Glycerol 3-phosphate + fa6coa,Iso-C16:0 CoA Isohexadecanoyl-CoA <-> 1-hexadecanoyl-sn-glycerol 3-phosphate + CoA  (cytosol)
   Genes: (SESPA_RS07230 or WP_001272784.1) or (SESPA_RS23430 and SESPA_RS14205)

7. phosphoglucosamine mutase, EC 5.4.2.10
   D-Glucosamine 1-phosphate <-> D-Glucosamine 6-phosphate  (cytosol)
   Genes: 439846.4.3781_3.peg

8. Stearoyl-glycerol-3-phosphate O-acyltransferase
   Glycerol 3-phosphate + Stearoyl-CoA (n-C18:0CoA) -> 1-octadecanoyl-sn-glycerol 3-phosphate + CoA  (cytosol)
   Genes: (WP_001272784.1 or SESPA_RS07230) or (SESPA_RS23430 and SESPA_RS14205)

9. Tetradecanoyl-CoA(myristoyl)-glycerol-3-phosphate O-acyltransferase
   Glycerol 3-phosphate + Tetradecanoyl-CoA (n-C14:0CoA) <-> 1-tetradecanoyl-sn-glycerol 3-phosphate + CoA  (cytosol)
   Genes: (SESPA_RS07230 or WP_001272784.1) or (SESPA_RS23430 and SESPA_RS14205)

10. dTDP-4-amino-4,6-dideoxy-D-glucose transaminase, EC 2.6.1.59
   dTDP-4-dehydro-6-deoxy-alpha-D-glucose(2-) + L-glutamate -> 2-Oxoglutarate + dTDP-4-amino-4,6-dideoxy-D-galactose  (cytosol)
   Genes: SESPA_RS26835

11. dTDP-4-amino-4,6-dideoxy-D-glucose acetyltransferase, EC 2.3.1.210
   Acetyl-CoA + dTDP-4-amino-4,6-dideoxy-D-galactose -> CoA + dTDP-4-acetamido-4,6-dideoxy-D-galactose + H+  (cytosol)
   Genes: SESPA_RS26830

12. DTDP-4-Dehydrorhamnose 3, 5-Epimerase, EC 5.1.3.13
   dTDP-4-dehydro-6-deoxy-alpha-D-glucose(2-) -> dTDP-4-dehydro-6-deoxy-L-mannose(2-)  (cytosol)
   Genes: SESPA_RS18660 or WP_001519907.1

13. myristoyl-lipoteichoic acid synthesis (n=24), linked, N-acetylglucosamine substituted, EC 2.7.8.-
   Myristoyllipoteichoic acid (n=24), linked, unsubstituted + 24 UDP-N-acetyl-alpha-D-glucosamine(2-) <-> 24 H+ + Myristoyllipoteichoic acid (n=24), linked, N-acetyl-D-glucosamine + 24 UDP  (cytosol)
   Genes: SESPA_RS26800

14. palmitoyl-lipoteichoic acid synthesis (n=24), linked, N-acetylglucosamine substituted, EC 2.7.8.-
   Palmitoyllipoteichoic acid (n=24), linked, unsubstituted + 24 UDP-N-acetyl-alpha-D-glucosamine(2-) <-> 24 H+ + Palmitoyllipoteichoic acid (n=24), linked, N-acetyl-D-glucosamine + 24 UDP  (cytosol)
   Genes: SESPA_RS26800

15. stearoyl-lipoteichoic acid synthesis (n=24), linked, N-acetylglucosamine substituted, EC 2.7.8.-
   Stearoyllipoteichoic acid (n=24), linked, unsubstituted + 24 UDP-N-acetyl-alpha-D-glucosamine(2-) <-> 24 H+ + Stearoyllipoteichoic acid (n=24), linked, N-acetyl-D-glucosamine + 24 UDP  (cytosol)
   Genes: SESPA_RS26800

16. anteisopentadecanoyl-lipoteichoic acid synthesis (n=24), linked, N-acetylglucosamine substituted, EC 2.7.8.-
   Anteisopentadecanoyllipoteichoic acid (n=24), linked, unsubstituted + 24 UDP-N-acetyl-alpha-D-glucosamine(2-) <-> Anteisopentadecanoyllipoteichoic acid (n=24), linked, N-acetyl-D-glucosamine + 24 H+ + 24 UDP  (cytosol)
   Genes: SESPA_RS26800

17. anteisoheptadecanoyl-lipoteichoic acid synthesis (n=24), linked, N-acetylglucosamine substituted, EC 2.7.8.-
   Anteisoheptadecanoyllipoteichoic acid (n=24), linked, unsubstituted + 24 UDP-N-acetyl-alpha-D-glucosamine(2-) <-> Anteisoheptadecanoyllipoteichoic acid (n=24), linked, N-acetyl-D-glucosamine + 24 H+ + 24 UDP  (cytosol)
   Genes: SESPA_RS26800

18. isotetradecanoyl-lipoteichoic acid synthesis (n=24), linked, N-acetylglucosamine substituted, EC 2.7.8.-
   Isotetradecanoyllipoteichoic acid (n=24), linked, unsubstituted + 24 UDP-N-acetyl-alpha-D-glucosamine(2-) <-> 24 H+ + Isotetradecanoyllipoteichoic acid (n=24), linked, N-acetyl-D-glucosamine + 24 UDP  (cytosol)
   Genes: SESPA_RS26800

19. isopentadecanoyl-lipoteichoic acid synthesis (n=24), linked, N-acetylglucosamine substituted, EC 2.7.8.-
   Isopentadecanoyllipoteichoic acid (n=24), linked, unsubstituted + 24 UDP-N-acetyl-alpha-D-glucosamine(2-) <-> 24 H+ + Isopentadecanoyllipoteichoic acid (n=24), linked, N-acetyl-D-glucosamine + 24 UDP  (cytosol)
   Genes: SESPA_RS26800

20. isohexadecanoyl-lipoteichoic acid synthesis (n=24), linked, N-acetylglucosamine substituted, EC 2.7.8.-
   Isohexadecanoyllipoteichoic acid (n=24), linked, unsubstituted + 24 UDP-N-acetyl-alpha-D-glucosamine(2-) <-> 24 H+ + Isohexadecanoyllipoteichoic acid (n=24), linked, N-acetyl-D-glucosamine + 24 UDP  (cytosol)
   Genes: SESPA_RS26800

21. isoheptadecanoyl-lipoteichoic acid synthesis (n=24), linked, N-acetylglucosamine substituted, EC 2.7.8.-
   Isoheptadecanoyllipoteichoic acid (n=24), linked, unsubstituted + 24 UDP-N-acetyl-alpha-D-glucosamine(2-) <-> 24 H+ + Isoheptadecanoyllipoteichoic acid (n=24), linked, N-acetyl-D-glucosamine + 24 UDP  (cytosol)
   Genes: SESPA_RS26800

22. UDP-N-acetylenolpyruvoylglucosamine reductase, EC 1.1.1.158
   H+ + NADPH + UDP-N-acetyl-3-O-(1-carboxyvinyl)-D-glucosamine -> NADP+ + UDP-N-acetylmuramate  (cytosol)
   Genes: SESPA_RS27810 or WP_000149795.1

23. UDP-N-acetylmuramoyl-L-alanine synthetase, EC 6.3.2.8
   L-alanine + ATP + UDP-N-acetylmuramate -> ADP + H+ + phosphate + UDP-N-acetylmuramoyl-L-alanine  (cytosol)
   Genes: SESPA_RS09580 or (WP_000167222.1 or WP_000919233.1)

24. UDP-N-acetylmuramoyl-L-alanyl-D-glutamate synthetase, EC 6.3.2.9
   ATP + D-Glutamate + UDP-N-acetylmuramoyl-L-alanine -> ADP + H+ + phosphate + UDP-N-acetylmuramoyl-L-alanyl-D-glutamate  (cytosol)
   Genes: SESPA_RS09565

25. UDP-N-acetylmuramoyl-L-alanyl-D-glutamate:L-lysine ligase
   ATP + L-lysine + UDP-N-acetylmuramoyl-L-alanyl-D-glutamate <-> ADP + H+ + phosphate + UDP-N-acetylmuramoyl-L-alanyl-alpha-D-glutamyl-L-lysine  (cytosol)
   Genes: WP_001520956.1 or SESPA_RS22730

26. UDP-N-acetylmuramoyl-L-alanyl-D-glutamyl-meso-2,6-diaminopimelate synthetase, EC 6.3.2.13
   meso-2,6-Diaminoheptanedioate + ATP + UDP-N-acetylmuramoyl-L-alanyl-D-glutamate -> ADP + H+ + phosphate + UDP-N-acetylmuramoyl-L-alanyl-D-gamma-glutamyl-meso-2,6-diaminopimelate  (cytosol)
   Genes: SESPA_RS09550

27. UDP-N-acetylmuramoyl-L-alanyl-D-glutamyl-meso-2,6-diaminopimeloyl-D-alanyl-D-alanine synthetase, EC 6.3.2.15
   D-Alanyl-D-alanine + ATP + UDP-N-acetylmuramoyl-L-alanyl-D-gamma-glutamyl-meso-2,6-diaminopimelate -> ADP + H+ + phosphate + UDP-N-acetylmuramoyl-L-alanyl-D-glutamyl-meso-2,6-diaminopimeloyl-D-alanyl-D-alanine  (cytosol)

28. phospho-N-acetylmuramoyl-pentapeptide-transferase (meso-2,6-diaminopimelate), EC 2.7.8.13
   Undecaprenyl phosphate + UDP-N-acetylmuramoyl-L-alanyl-D-glutamyl-meso-2,6-diaminopimeloyl-D-alanyl-D-alanine -> Undecaprenyl-diphospho-N-acetylmuramoyl-L-alanyl-D-glutamyl-meso-2,6-diaminopimeloyl-D-alanyl-D-alanine + UMP  (cytosol)
   Genes: WP_000964141.1 or SESPA_RS09560

29. UDP-N-acetylglucosamine-N-acetylmuramyl-(pentapeptide)pyrophosphoryl-undecaprenol N-acetylglucosamine transferase, EC 2.4.1.227
   UDP-N-acetyl-alpha-D-glucosamine(2-) + Undecaprenyl-diphospho-N-acetylmuramoyl-L-alanyl-D-glutamyl-meso-2,6-diaminopimeloyl-D-alanyl-D-alanine -> H+ + Undecaprenyl-diphospho-N-acetylmuramoyl-(N-acetylglucosamine)-L-ala-D-glu-meso-2,6-diaminopimeloyl-D-ala-D-ala + UDP  (cytosol)
   Genes: WP_000016613.1 or SESPA_RS09575

30. glutamine synthetase (uaagmda), EC 6.3.1.2
   ATP + Ammonium + Undecaprenyl-diphospho-N-acetylmuramoyl-(N-acetylglucosamine)-L-ala-D-glu-meso-2,6-diaminopimeloyl-D-ala-D-ala -> ADP + H+ + phosphate + Undecaprenyl-diphospho-N-acetylmuramoyl-(N-acetylglucosamine)-L-alanyl-D-glutaminyl-meso-2,6-diaminopimeloyl-D-alanyl-D-alanine  (cytosol)
   Genes: SESPA_RS27200

31. Peptidoglycan subunit synthesis
   Peptidoglycan polymer (n-1 subunits) + H+ + Undecaprenyl-diphospho-N-acetylmuramoyl-(N-acetylglucosamine)-L-ala-D-glu-meso-2,6-diaminopimeloyl-D-ala-D-ala -> Peptidoglycan polymer (n subunits) + CO2 + Undecaprenyl diphosphate  (cytosol)
   Genes: SESPA_RS24815 or SESPA_RS09885

32. undecaprenyl-diphosphatase, EC 3.6.1.27
   H2O + Undecaprenyl diphosphate -> H+ + phosphate + Undecaprenyl phosphate  (cytosol)
   Genes: WP_001281933.1 or SESPA_RS23420 or WP_001520197.1

33. UDP-N-acetylglucosamine:undecaprenylphosphate N-acetylglucosamine -1-phosphate transferase, EC 2.7.8.33
   UDP-N-acetyl-alpha-D-glucosamine(2-) + Undecaprenyl phosphate -> UMP + Undecaprenyl diphospho N-acetyl-glucosamine  (cytosol)
   Genes: SESPA_RS26800

34. phospho-N-acetylmuramoyl-pentapeptide-transferase (gamma-glutamate), EC 2.7.8.13
   UDP-N-acetylmuramoyl-L-alanyl-gamma-D-glutamyl-L-lysyl-D-alanyl-D-alanine + Undecaprenyl phosphate -> Undecaprenyl-diphospho-N-acetylmuramoyl-L-alanyl-gamma-D-glutamyl-L-lysyl-D-alanyl-D-alanine + UMP  (cytosol)
   Genes: SESPA_RS09560 or WP_000964141.1

35. UDP-N-acetylglucosamine-N-acetylmuramyl-(pentapeptide)pyrophosphoryl-undecaprenol N-acetylglucosamine transferase, EC 2.4.1.227
   Undecaprenyl-diphospho-N-acetylmuramoyl-L-alanyl-gamma-D-glutamyl-L-lysyl-D-alanyl-D-alanine + UDP-N-acetyl-alpha-D-glucosamine(2-) -> H+ + Undecaprenyl-diphospho-N-acetylmuramoyl-(N-acetylglucosamine)-L-alanyl-gamma-D-glutamyl-L-lysyl-D-alanyl-D-alanine + UDP  (cytosol)
   Genes: WP_000016613.1 or SESPA_RS09575

36. glutamine synthetase (uaaGgla), EC 6.3.1.2
   ATP + Ammonium + Undecaprenyl-diphospho-N-acetylmuramoyl-(N-acetylglucosamine)-L-alanyl-gamma-D-glutamyl-L-lysyl-D-alanyl-D-alanine -> ADP + H+ + phosphate + Undecaprenyl-diphospho-N-acetylmuramoyl-(N-acetylglucosamine)-L-alanyl-D-isoglutaminyl-L-lysyl-D-alanyl-D-alanine  (cytosol)
   Genes: SESPA_RS27200

37. Undecaprenyl diphosphate synthase, EC 2.5.1.31
   Farnesyl diphosphate + 8 Isopentenyl diphosphate -> 8 Diphosphate + Undecaprenyl diphosphate  (cytosol)
   Genes: SESPA_RS10040

38. URFGTT, EC 2.1.1.-
   2-Octaprenyl-6-methoxy-1,4-benzoquinone + S-Adenosyl-L-methionine -> 2-Octaprenyl-3-methyl-6-methoxy-1,4-benzoquinone + S-Adenosyl-L-homocysteine + H+  (cytosol)
   Genes: 439846.4.4470_13.peg

Genes: SESPA_RS26800, WP_001520956.1, SESPA_RS22730, SESPA_RS09560, WP_000964141.1, SESPA_RS20390, WP_000769989.1, WP_000372354.1, SESPA_RS20385, SESPA_RS14405, WP_000423763.1, SESPA_RS18315, SESPA_RS24740, 439846.4.4371_5_4.peg, SESPA_RS27200, SESPA_RS07230, WP_001272784.1, SESPA_RS23430, SESPA_RS14205, SESPA_RS24815, SESPA_RS09885, 439846.4.3781_3.peg, SESPA_RS26830, SESPA_RS26835, SESPA_RS18660, WP_001519907.1, SESPA_RS09550, WP_000016613.1, SESPA_RS09575, SESPA_RS09565, SESPA_RS09580, WP_000167222.1, WP_000919233.1, SESPA_RS27810, WP_000149795.1, WP_001281933.1, SESPA_RS23420, WP_001520197.1, SESPA_RS10040, 439846.4.4470_13.peg

Subsystem: Cell wall biosynthesis